One subsystem of AGORA2 Staphylococcus aureus M0494, a genome-scale metabolic model of Staphylococcus aureus M0494, version 2.01: 24 reactions and 12 genes.

1. Hydroxybenzoate octaprenyltransferase, EC 2.5.1.39
   4-hydroxybenzoate + all-trans-Octaprenyl diphosphate -> 3-Octaprenyl-4-hydroxybenzoate + Diphosphate  (cytosol)
   MetaNetX MNXR55621

2. Octaprenyl-hydroxybenzoate decarboxylase, EC 4.1.1.-
   3-Octaprenyl-4-hydroxybenzoate + H+ -> 2-Octaprenylphenol + CO2  (cytosol)
   MetaNetX MNXR3978

3. 2-Octaprenylphenol hydroxylase (anaerobic)
   2-Octaprenylphenol + 2 ATP + 3 H2O + NAD+ -> 2-Octaprenyl-6-hydroxyphenol + 2 ADP + 3 H+ + NADH + 2 phosphate  (cytosol)
   MetaNetX MNXR3981

4. 2-octaprenyl-6-hydroxyphenol methylase, EC 2.1.1.222, 2.1.1.64
   2-Octaprenyl-6-hydroxyphenol + S-Adenosyl-L-methionine -> 2-Octaprenyl-6-methoxyphenol + S-Adenosyl-L-homocysteine + H+  (cytosol)
   MetaNetX MNXR3953

5. 2-octaprenyl-6-methoxyphenol hydroxylase (anaerobic), EC 1.14.13.-
   2-Octaprenyl-6-methoxyphenol + 2 ATP + 3 H2O + NAD+ -> 2-Octaprenyl-6-methoxy-1,4-benzoquinol + 2 ADP + 3 H+ + NADH + 2 phosphate  (cytosol)

6. 2-Octaprenyl-6-methoxy-benzoquinol methylase, EC 2.1.1.201
   2-Octaprenyl-6-methoxy-1,4-benzoquinol + S-Adenosyl-L-methionine -> 2-Octaprenyl-3-methyl-6-methoxy- 1,4-benzoquinol + S-Adenosyl-L-homocysteine + H+  (cytosol)
   MetaNetX MNXR69584

7. 2-Octaprenyl-3-methyl-6-methoxy-1,4-benzoquinol hydroxylase (anaerobic), EC 1.14.13.-
   2-Octaprenyl-3-methyl-6-methoxy- 1,4-benzoquinol + 2 ATP + 3 H2O + NAD+ -> 2-Octaprenyl-3-methyl-5-hydroxy-6-methoxy-1,4-benzoquinol + 2 ADP + 3 H+ + NADH + 2 phosphate  (cytosol)
   MetaNetX MNXR69587

8. 3-Dimethylubiquinonol 3-methyltransferase, EC 2.1.1.64
   2-Octaprenyl-3-methyl-5-hydroxy-6-methoxy-1,4-benzoquinol + S-Adenosyl-L-methionine -> S-Adenosyl-L-homocysteine + H+ + Ubiquinol-8  (cytosol)
   MetaNetX MNXR1632

9. S-adenosylmethione,2-demthylmenaquinone methyltransferase (menaquinone 7)
   S-Adenosyl-L-homocysteine + Menaquinol 7 + NADP+ -> 2-Demethylmenaquinone 7 + S-Adenosyl-L-methionine + NADPH  (cytosol)
   MetaNetX MNXR93929

10. 1,4-dihydroxy-2-naphthoate polyprenyltransferase, EC 2.5.1.74
   2-Demethylmenaquinone 7 + CO2 + NADH + Diphosphate -> 1,4-Dihydroxy-2-naphthoate + all-trans-Heptaprenyl diphosphate + NAD+  (cytosol)
   MetaNetX MNXR79883

11. 1,4-dihydroxy-2-naphthoate octaprenyltransferase
   1,4-Dihydroxy-2-naphthoate + all-trans-Octaprenyl diphosphate -> 2-Demethylmenaquinone 8 + CO2 + H+ + Diphosphate  (cytosol)
   Genes: 1157035.3.428.peg

12. S-adenosylmethione:2-demthylmenaquinone methyltransferase (menaquinone 8)
   2-Demethylmenaquinone 8 + S-Adenosyl-L-methionine <-> S-Adenosyl-L-homocysteine + H+ + Menaquinone 8  (cytosol)
   Genes: 1157035.3.859.peg or 1157035.3.2352.peg
   MetaNetX MNXR68360

13. 1,4-dihydroxy-2-naphthoate octaprenyltransferase, EC 2.5.1.74
   1,4-Dihydroxy-2-naphthoate + H+ + all-trans-Octaprenyl diphosphate -> 2-Demethylmenaquinol 8 + CO2 + Diphosphate  (cytosol)
   MetaNetX MNXR55224

14. S-adenosylmethione:2-demthylmenaquinole methyltransferase (menaquinone 8), EC 2.1.1.163
   2-Demethylmenaquinol 8 + S-Adenosyl-L-methionine -> S-Adenosyl-L-homocysteine + H+ + Menaquinol 8  (cytosol)
   MetaNetX MNXR710

15. 2 succinyl 6 hydroxy 2 4 cyclohexadiene 1 carboxylate synthase, EC 4.2.99.20, 2.2.1.9
   2-Oxoglutarate + H+ + Isochorismate <-> 2-Succinyl-6-hydroxy-2,4-cyclohexadiene-1-carboxylate + CO2 + Pyruvate  (cytosol)
   MetaNetX MNXR27537

16. O-succinylbenzoate-CoA synthase, EC 4.2.1.-
   2-Succinyl-6-hydroxy-2,4-cyclohexadiene-1-carboxylate -> H2O + o-Succinylbenzoate  (cytosol)
   Genes: 1157035.3.1234.peg
   MetaNetX MNXR4945

17. o-succinylbenzoate-CoA ligase, EC 6.2.1.26
   ATP + CoA + o-Succinylbenzoate -> AMP + Diphosphate + O-Succinylbenzoyl-CoA  (cytosol)
   Genes: 1157035.3.1235.peg
   MetaNetX MNXR4944

18. 1,4-dihydroxy-2-naphthoyl-CoA synthase
   H+ + O-Succinylbenzoyl-CoA -> 1,4-Dihydroxy-2-naphthoyl-CoA + H2O  (cytosol)
   Genes: U1C_RS06110

19. 1,4-dihydroxy-2-naphthoyl-CoA hydrolase
   1,4-Dihydroxy-2-naphthoyl-CoA + H2O -> CoA + 1,4-Dihydroxy-2-naphthoate + H+  (cytosol)
   Genes: 1157035.3.333.peg

20. naphthoate synthase, EC 4.1.3.36
   O-Succinylbenzoyl-CoA -> CoA + 1,4-Dihydroxy-2-naphthoate  (cytosol)
   Genes: 1157035.3.432.peg
   MetaNetX MNXR3857

21. 4-hydroxybenzoate:pyruvate ligase, reversible
   4-hydroxybenzoate + Pyruvate <-> chorismate  (cytosol)

22. isochorismate synthase, EC 5.4.99.6
   chorismate <-> Isochorismate  (cytosol)
   Genes: 1157035.3.429.peg
   MetaNetX MNXR3070

23. 2-succinyl-5-enolpyruvyl-6-hydroxy-3-cyclohexene-1-carboxylic-acid synthase, EC 2.2.1.9
   2-Oxoglutarate + H+ + Isochorismate -> 2-Succinyl-5-enolpyruvyl-6-hydroxy-3-cyclohexene-1-carboxylate + CO2  (cytosol)
   Genes: 1157035.3.430.peg
   MetaNetX MNXR57284

24. 2-succinyl-6-hydroxy-2,4-cyclohexadiene-1-carboxylate synthase, EC 4.2.99.20
   2-Succinyl-5-enolpyruvyl-6-hydroxy-3-cyclohexene-1-carboxylate -> 2-Succinyl-6-hydroxy-2,4-cyclohexadiene-1-carboxylate + Pyruvate  (cytosol)
   Genes: 1157035.3.431.peg or 1157035.3.723.peg
   MetaNetX MNXR57288

Subsystem: Ubiquinone and other terpenoid-quinone biosynthesis